# Degradation of flavonoids - Enterobacter cloacae GGT036
KEGG pathway eclg00946
Organism: Enterobacter cloacae GGT036 (Prokaryotes > Bacteria > Enterobacteria > Enterobacter)
Projected from a reference pathway through KEGG orthologs, so not all of it need apply to this organism.
Class: Metabolism > Biosynthesis of other secondary metabolites

Reactions:
- Daidzin => Daidzein. Daidzin + H2O <=> Daidzein + beta-D-Glucose (R13051, EC 3.2.1.21). Catalysed by beta-glucosidase: EC036_30090.
- Genistin => Genistein. Genistin + H2O <=> Genistein + beta-D-Glucose (R13052, EC 3.2.1.21). Catalysed by beta-glucosidase: EC036_30090.
- Isoquercitrin => Quercetin. Isoquercitrin + H2O <=> Quercetin + beta-D-Glucose (R13065, EC 3.2.1.21). Catalysed by beta-glucosidase: EC036_30090.
- Naringenin 7-O-beta-D-glucoside => Naringenin. Naringenin 7-O-beta-D-glucoside + H2O <=> Naringenin + beta-D-Glucose (R13081, EC 3.2.1.21). Catalysed by beta-glucosidase: EC036_30090.
